Fatty acid synthesis in Staphylococcus equorum subsp. equorum Mu2
Subsystem of AGORA 1.03 Staphylococcus equorum subsp. equorum Mu2, a genome-scale metabolic model of Staphylococcus equorum subsp. equorum Mu2. It holds 134 reactions and 19 genes.

1. 3-oxoacyl-[acyl-carrier-protein] synthase (n-C12:1), EC 2.3.1.41
   cis-dec-3-enoyl-[acyl-carrier protein] (n-C10:1) + H+ + Malonyl-[acyl-carrier protein] => 3-oxo-cis-dodec-5-enoyl-[acyl-carrier protein] + acyl carrier protein + CO2  (cytosol)

2. acyl-[acyl-carrier-protein] synthetase  (n-C12:0), EC 6.2.1.
   acyl carrier protein + ATP + laurate => AMP + Dodecanoyl-ACP (n-C12:0ACP) + Diphosphate  (cytosol)

3. 3-oxoacyl-[acyl-carrier-protein] synthase (n-C14:0), EC 2.3.1.86
   Dodecanoyl-ACP (n-C12:0ACP) + H+ + Malonyl-[acyl-carrier protein] => 3-Oxotetradecanoyl-[acyl-carrier protein] + acyl carrier protein + CO2  (cytosol)
   Genes: g.24945.CDS.965 and g.24945.CDS.947

4. 3-oxoacyl-[acyl-carrier-protein] reductase (n-C14:0), EC 1.1.1.100, 2.3.1.-, 2.3.1.85
   3-Oxotetradecanoyl-[acyl-carrier protein] + H+ + NADPH <=> (R)-3-Hydroxytetradecanoyl-[acyl-carrier protein] + NADP+  (cytosol)
   Genes: g.24945.CDS.1158 or g.24945.CDS.2612 or g.24945.CDS.2221 or g.24945.CDS.2047 or g.24945.CDS.739 or g.24945.CDS.1490 or g.24945.CDS.964

5. 2-methylpropionyl-ACPmalonyl-[acyl-carrier-protein] C-acyltransferase (decarboxylating)
   2-methylpropionyl-ACP,isobutyryl-ACP + H+ + Malonyl-[acyl-carrier protein] => 4-methyl-3-oxo-pentanoyl-ACP + acyl carrier protein + CO2  (cytosol)
   Genes: g.24945.CDS.947 and g.24945.CDS.965

6. 4-methyl-3-oxo-pentanoyl-ACPNADP+ oxidoreductase
   4-methyl-3-oxo-pentanoyl-ACP + H+ + NADPH <=> 4-methyl-3-hydroxy-pentanoyl-ACP + NADP+  (cytosol)
   Genes: g.24945.CDS.1158 or g.24945.CDS.2612 or g.24945.CDS.2221 or g.24945.CDS.1490 or g.24945.CDS.739 or g.24945.CDS.2047 or g.24945.CDS.964

7. 3-methylbutanoyl-ACPmalonyl-[acyl-carrier-protein] C-acyltransferase (decarboxylating)
   3-methylbutanoyl-ACP,isovaleryl-ACP + H+ + Malonyl-[acyl-carrier protein] => 5-methyl-3-oxo-hexanoyl-ACP + acyl carrier protein + CO2  (cytosol)
   Genes: g.24945.CDS.965 and g.24945.CDS.947

8. 5-methyl-3-oxo-hexanoyl-ACPNADP+ oxidoreductase
   5-methyl-3-oxo-hexanoyl-ACP + H+ + NADPH <=> 5-methyl-3-hydroxy-hexanoyl-ACP + NADP+  (cytosol)
   Genes: g.24945.CDS.1158 or g.24945.CDS.2221 or g.24945.CDS.2612 or g.24945.CDS.1490 or g.24945.CDS.2047 or g.24945.CDS.739 or g.24945.CDS.964

9. 5-methyl-3-hydroxy-hexanoyl-ACP hydro-lyase
   5-methyl-3-hydroxy-hexanoyl-ACP => 5-methyl-trans-hex-2-enoyl-ACP + H2O  (cytosol)
   Genes: unknown gene

10. 5-methyl-trans-hex-2-enoyl-ACPNAD+ oxidoreductase (A-specific)
   5-methyl-trans-hex-2-enoyl-ACP + H+ + NADH => 5-methyl-hexanoyl-ACP + NAD+  (cytosol)
   Genes: g.24945.CDS.1466

11. 5-methyl-hexanoyl-ACPmalonyl-[acyl-carrier-protein] C-acyltransferase (decarboxylating)
   5-methyl-hexanoyl-ACP + H+ + Malonyl-[acyl-carrier protein] => 7-methyl-3-oxo-octanoyl-ACP + acyl carrier protein + CO2  (cytosol)
   Genes: g.24945.CDS.947 and g.24945.CDS.965

12. 7-methyl-3-oxo-octanoyl-ACPNADP+ oxidoreductase
   7-methyl-3-oxo-octanoyl-ACP + H+ + NADPH <=> 7-methyl-3-hydroxy-octanoyl-ACP + NADP+  (cytosol)
   Genes: g.24945.CDS.1490 or g.24945.CDS.2047 or g.24945.CDS.739 or g.24945.CDS.964 or g.24945.CDS.1158 or g.24945.CDS.2612 or g.24945.CDS.2221

13. 7-methyl-3-hydroxy-octanoyl-ACP hydro-lyase
   7-methyl-3-hydroxy-octanoyl-ACP => 7-methyl-trans-oct-2-enoyl-ACP + H2O  (cytosol)
   Genes: unknown gene

14. 7-methyl-trans-oct-2-enoyl-ACPNAD+ oxidoreductase (A-specific)
   7-methyl-trans-oct-2-enoyl-ACP + H+ + NADH => 7-methyl-octanoyl-ACP + NAD+  (cytosol)
   Genes: g.24945.CDS.1466

15. 7-methyl-octanoyl-ACPmalonyl-[acyl-carrier-protein] C-acyltransferase (decarboxylating)
   7-methyl-octanoyl-ACP + H+ + Malonyl-[acyl-carrier protein] => 9-methyl-3-oxo-decanoyl-ACP + acyl carrier protein + CO2  (cytosol)
   Genes: g.24945.CDS.947 and g.24945.CDS.965

16. 9-methyl-3-oxo-decanoyl-ACPNADP+ oxidoreductase
   9-methyl-3-oxo-decanoyl-ACP + H+ + NADPH <=> 9-methyl-3-hydroxy-decanoyl-ACP + NADP+  (cytosol)
   Genes: g.24945.CDS.1490 or g.24945.CDS.739 or g.24945.CDS.2047 or g.24945.CDS.964 or g.24945.CDS.1158 or g.24945.CDS.2612 or g.24945.CDS.2221

17. 9-methyl-3-hydroxy-decanoyl-ACP hydro-lyase
   9-methyl-3-hydroxy-decanoyl-ACP => 9-methyl-trans-dec-2-enoyl-ACP + H2O  (cytosol)
   Genes: unknown gene

18. 9-methyl-trans-dec-2-enoyl-ACPNAD+ oxidoreductase (A-specific)
   9-methyl-trans-dec-2-enoyl-ACP + H+ + NADH => 9-methyl-decanoyl-ACP + NAD+  (cytosol)
   Genes: g.24945.CDS.1466

19. 9-methyl-decanoyl-ACPmalonyl-[acyl-carrier-protein] C-acyltransferase (decarboxylating)
   9-methyl-decanoyl-ACP + H+ + Malonyl-[acyl-carrier protein] => 11-methyl-3-oxo-dodecanoyl-ACP + acyl carrier protein + CO2  (cytosol)
   Genes: g.24945.CDS.947 and g.24945.CDS.965

20. 11-methyl-3-oxo-dodecanoyl-ACPNADP+ oxidoreductase
   11-methyl-3-oxo-dodecanoyl-ACP + H+ + NADPH <=> 11-methyl-3-hydroxy-dodecanoyl-ACP + NADP+  (cytosol)
   Genes: g.24945.CDS.2612 or g.24945.CDS.2221 or g.24945.CDS.1158 or g.24945.CDS.964 or g.24945.CDS.1490 or g.24945.CDS.739 or g.24945.CDS.2047

21. 11-methyl-3-hydroxy-dodecanoyl-ACP hydro-lyase
   11-methyl-3-hydroxy-dodecanoyl-ACP => 11-methyl-trans-dodec-2-enoyl-ACP + H2O  (cytosol)
   Genes: unknown gene

22. 11-methyl-trans-dodec-2-enoyl-ACPNAD+ oxidoreductase (A-specific)
   11-methyl-trans-dodec-2-enoyl-ACP + H+ + NADH => 11-methyl-dodecanoyl-ACP + NAD+  (cytosol)
   Genes: g.24945.CDS.1466

23. 11-methyl-dodecanoyl-ACPmalonyl-[acyl-carrier-protein] C-acyltransferase (decarboxylating)
   11-methyl-dodecanoyl-ACP + H+ + Malonyl-[acyl-carrier protein] => 13-methyl-3-oxo-tetra-decanoyl-ACP + acyl carrier protein + CO2  (cytosol)
   Genes: g.24945.CDS.947 and g.24945.CDS.965

24. 13-methyl-3-oxo-tetra-decanoyl-ACPNADP+ oxidoreductase
   13-methyl-3-oxo-tetra-decanoyl-ACP + H+ + NADPH <=> 13-methyl-3-hydroxy-tetra-decanoyl-ACP + NADP+  (cytosol)
   Genes: g.24945.CDS.1158 or g.24945.CDS.2612 or g.24945.CDS.2221 or g.24945.CDS.739 or g.24945.CDS.2047 or g.24945.CDS.1490 or g.24945.CDS.964

25. 13-methyl-3-hydroxy-tetra-decanoyl-ACP hydro-lyase
   13-methyl-3-hydroxy-tetra-decanoyl-ACP => 13-methyl-trans-tetra-dec-2-enoyl-ACP + H2O  (cytosol)
   Genes: unknown gene

26. 13-methyl-trans-tetra-dec-2-enoyl-ACPNAD+ oxidoreductase (A-specific)
   13-methyl-trans-tetra-dec-2-enoyl-ACP + H+ + NADH => 13-methyl-tetra-decanoyl-ACP + NAD+  (cytosol)
   Genes: g.24945.CDS.1466

27. 13-methyl-tetra-decanoyl-ACPmalonyl-[acyl-carrier-protein] C-acyltransferase (decarboxylating)
   13-methyl-tetra-decanoyl-ACP + H+ + Malonyl-[acyl-carrier protein] => 15-methyl-3-oxo-hexa-decanoyl-ACP + acyl carrier protein + CO2  (cytosol)
   Genes: g.24945.CDS.947 and g.24945.CDS.965

28. 15-methyl-3-oxo-hexa-decanoyl-ACPNADP+ oxidoreductase
   15-methyl-3-oxo-hexa-decanoyl-ACP + H+ + NADPH <=> 15-methyl-3-hydroxy-hexa-decanoyl-ACP + NADP+  (cytosol)
   Genes: g.24945.CDS.2612 or g.24945.CDS.2221 or g.24945.CDS.1158 or g.24945.CDS.964 or g.24945.CDS.1490 or g.24945.CDS.739 or g.24945.CDS.2047

29. 15-methyl-3-hydroxy-hexa-decanoyl-ACP hydro-lyase
   15-methyl-3-hydroxy-hexa-decanoyl-ACP => 15-methyl-trans-hexa-dec-2-enoyl-ACP + H2O  (cytosol)
   Genes: unknown gene

30. 15-methyl-trans-hexa-dec-2-enoyl-ACPNAD+ oxidoreductase (A-specific)
   15-methyl-trans-hexa-dec-2-enoyl-ACP + H+ + NADH => 15-methyl-hexa-decanoyl-ACP + NAD+  (cytosol)
   Genes: g.24945.CDS.1466

31. 4-methyl-3-oxo-hexanoyl-ACPmalonyl-[acyl-carrier-protein] C-acyltransferase (decarboxylating)
   2-methylbutanoyl-ACP,2-methylbutyryl-ACP + H+ + Malonyl-[acyl-carrier protein] => 4-methyl-3-oxo-hexanoyl-ACP + acyl carrier protein + CO2  (cytosol)
   Genes: g.24945.CDS.965 and g.24945.CDS.947

32. 4-methyl-3-oxo-hexanoyl-ACPNADP+ oxidoreductase
   4-methyl-3-oxo-hexanoyl-ACP + H+ + NADPH <=> 4-methyl-3-hydroxy-hexanoyl-ACP + NADP+  (cytosol)
   Genes: g.24945.CDS.1158 or g.24945.CDS.2221 or g.24945.CDS.2612 or g.24945.CDS.2047 or g.24945.CDS.739 or g.24945.CDS.1490 or g.24945.CDS.964

33. 4-methyl-3-hydroxy-hexanoyl-ACP hydro-lyase
   4-methyl-3-hydroxy-hexanoyl-ACP => 4-methyl-trans-hex-2-enoyl-ACP + H2O  (cytosol)
   Genes: unknown gene

34. 4-methyl-trans-hex-2-enoyl-ACPNAD+ oxidoreductase (A-specific)
   4-methyl-trans-hex-2-enoyl-ACP + H+ + NADH => 4-methyl-hexanoyl-ACP + NAD+  (cytosol)
   Genes: g.24945.CDS.1466

35. 4-methyl-hexanoyl-ACPmalonyl-[acyl-carrier-protein] C-acyltransferase (decarboxylating)
   4-methyl-hexanoyl-ACP + H+ + Malonyl-[acyl-carrier protein] => 6-methyl-3-oxo-octanoyl-ACP + acyl carrier protein + CO2  (cytosol)
   Genes: g.24945.CDS.947 and g.24945.CDS.965

36. 6-methyl-3-oxo-octanoyl-ACPNADP+ oxidoreductase
   6-methyl-3-oxo-octanoyl-ACP + H+ + NADPH <=> 6-methyl-3-hydroxy-octanoyl-ACP + NADP+  (cytosol)
   Genes: g.24945.CDS.1490 or g.24945.CDS.2047 or g.24945.CDS.739 or g.24945.CDS.964 or g.24945.CDS.1158 or g.24945.CDS.2221 or g.24945.CDS.2612

37. 6-methyl-3-hydroxy-octanoyl-ACP hydro-lyase
   6-methyl-3-hydroxy-octanoyl-ACP => 6-methyl-trans-oct-2-enoyl-ACP + H2O  (cytosol)
   Genes: unknown gene

38. 6-methyl-trans-oct-2-enoyl-ACPNAD+ oxidoreductase (A-specific)
   6-methyl-trans-oct-2-enoyl-ACP + H+ + NADH => 6-methyl-octanoyl-ACP + NAD+  (cytosol)
   Genes: g.24945.CDS.1466

39. 6-methyl-octanoyl-ACPmalonyl-[acyl-carrier-protein] C-acyltransferase (decarboxylating)
   6-methyl-octanoyl-ACP + H+ + Malonyl-[acyl-carrier protein] => 8-methyl-3-oxo-decanoyl-ACP + acyl carrier protein + CO2  (cytosol)
   Genes: g.24945.CDS.947 and g.24945.CDS.965

40. 8-methyl-3-oxo-decanoyl-ACPNADP+ oxidoreductase
   8-methyl-3-oxo-decanoyl-ACP + H+ + NADPH <=> 8-methyl-3-hydroxy-decanoyl-ACP + NADP+  (cytosol)
   Genes: g.24945.CDS.1490 or g.24945.CDS.2047 or g.24945.CDS.739 or g.24945.CDS.964 or g.24945.CDS.1158 or g.24945.CDS.2612 or g.24945.CDS.2221

41. 8-methyl-3-hydroxy-decanoyl-ACP hydro-lyase
   8-methyl-3-hydroxy-decanoyl-ACP => 8-methyl-trans-dec-2-enoyl-ACP + H2O  (cytosol)
   Genes: unknown gene

42. 8-methyl-trans-dec-2-enoyl-ACPNAD+ oxidoreductase (A-specific)
   8-methyl-trans-dec-2-enoyl-ACP + H+ + NADH => 8-methyl-decanoyl-ACP + NAD+  (cytosol)
   Genes: g.24945.CDS.1466

43. 8-methyl-decanoyl-ACPmalonyl-[acyl-carrier-protein] C-acyltransferase (decarboxylating)
   8-methyl-decanoyl-ACP + H+ + Malonyl-[acyl-carrier protein] => 10-methyl-3-oxo-dodecanoyl-ACP + acyl carrier protein + CO2  (cytosol)
   Genes: g.24945.CDS.965 and g.24945.CDS.947

44. 10-methyl-3-oxo-dodecanoyl-ACPNADP+ oxidoreductase
   10-methyl-3-oxo-dodecanoyl-ACP + H+ + NADPH <=> 10-methyl-3-hydroxy-dodecanoyl-ACP + NADP+  (cytosol)
   Genes: g.24945.CDS.1158 or g.24945.CDS.2221 or g.24945.CDS.2612 or g.24945.CDS.1490 or g.24945.CDS.739 or g.24945.CDS.2047 or g.24945.CDS.964

45. 10-methyl-3-hydroxy-dodecanoyl-ACP hydro-lyase
   10-methyl-3-hydroxy-dodecanoyl-ACP => 10-methyl-trans-dodec-2-enoyl-ACP + H2O  (cytosol)
   Genes: unknown gene

46. 10-methyl-trans-dodec-2-enoyl-ACPNAD+ oxidoreductase (A-specific)
   10-methyl-trans-dodec-2-enoyl-ACP + H+ + NADH => 10-methyl-dodecanoyl-ACP + NAD+  (cytosol)
   Genes: g.24945.CDS.1466

47. 10-methyl-dodecanoyl-ACPmalonyl-[acyl-carrier-protein] C-acyltransferase (decarboxylating)
   10-methyl-dodecanoyl-ACP + H+ + Malonyl-[acyl-carrier protein] => 12-methyl-3-oxo-tetra-decanoyl-ACP + acyl carrier protein + CO2  (cytosol)
   Genes: g.24945.CDS.965 and g.24945.CDS.947

48. 12-methyl-3-oxo-tetra-decanoyl-ACPNADP+ oxidoreductase
   12-methyl-3-oxo-tetra-decanoyl-ACP + H+ + NADPH <=> 12-methyl-3-hydroxy-tetra-decanoyl-ACP + NADP+  (cytosol)
   Genes: g.24945.CDS.2221 or g.24945.CDS.2612 or g.24945.CDS.1158 or g.24945.CDS.964 or g.24945.CDS.2047 or g.24945.CDS.739 or g.24945.CDS.1490

49. 12-methyl-3-hydroxy-tetra-decanoyl-ACP hydro-lyase
   12-methyl-3-hydroxy-tetra-decanoyl-ACP => 12-methyl-trans-tetra-dec-2-enoyl-ACP + H2O  (cytosol)
   Genes: unknown gene

50. 12-methyl-trans-tetra-dec-2-enoyl-ACPNAD+ oxidoreductase (A-specific)
   12-methyl-trans-tetra-dec-2-enoyl-ACP + H+ + NADH => 12-methyl-tetra-decanoyl-ACP + NAD+  (cytosol)
   Genes: g.24945.CDS.1466

51. 12-methyl-tetra-decanoyl-ACPmalonyl-[acyl-carrier-protein] C-acyltransferase (decarboxylating)
   12-methyl-tetra-decanoyl-ACP + H+ + Malonyl-[acyl-carrier protein] => 14-methyl-3-oxo-hexa-decanoyl-ACP + acyl carrier protein + CO2  (cytosol)
   Genes: g.24945.CDS.965 and g.24945.CDS.947

52. 14-methyl-3-oxo-hexa-decanoyl-ACPNADP+ oxidoreductase
   14-methyl-3-oxo-hexa-decanoyl-ACP + H+ + NADPH <=> 14-methyl-3-hydroxy-hexa-decanoyl-ACP + NADP+  (cytosol)
   Genes: g.24945.CDS.1490 or g.24945.CDS.2047 or g.24945.CDS.739 or g.24945.CDS.964 or g.24945.CDS.1158 or g.24945.CDS.2221 or g.24945.CDS.2612

53. 14-methyl-3-hydroxy-hexa-decanoyl-ACP hydro-lyase
   14-methyl-3-hydroxy-hexa-decanoyl-ACP => 14-methyl-trans-hexa-dec-2-enoyl-ACP + H2O  (cytosol)
   Genes: unknown gene

54. 14-methyl-trans-hexa-dec-2-enoyl-ACPNAD+ oxidoreductase (A-specific)
   14-methyl-trans-hexa-dec-2-enoyl-ACP + H+ + NADH => 14-methyl-hexa-decanoyl-ACP + NAD+  (cytosol)
   Genes: g.24945.CDS.1466

55. enoyl-[acyl-carrier-protein] reductase (NADH) (n-C10:0), EC 2.3.1.-
   H+ + NADH + trans-Dec-2-enoyl-[acyl-carrier protein] => Decanoyl-ACP (n-C10:0ACP) + NAD+  (cytosol)
   Genes: g.24945.CDS.1466

56. 3-oxoacyl-[acyl-carrier-protein] synthase (n-C12:0), EC 2.3.1.86
   Decanoyl-ACP (n-C10:0ACP) + H+ + Malonyl-[acyl-carrier protein] => 3-Oxododecanoyl-[acyl-carrier protein] + acyl carrier protein + CO2  (cytosol)
   Genes: g.24945.CDS.965 and g.24945.CDS.947

57. 3-oxoacyl-[acyl-carrier-protein] reductase (n-C12:0), EC 1.1.1.100, 2.3.1.-, 2.3.1.85
   3-Oxododecanoyl-[acyl-carrier protein] + H+ + NADPH <=> (R)-3-Hydroxydodecanoyl-[acyl-carrier protein] + NADP+  (cytosol)
   Genes: g.24945.CDS.1158 or g.24945.CDS.2221 or g.24945.CDS.2612 or g.24945.CDS.2047 or g.24945.CDS.739 or g.24945.CDS.1490 or g.24945.CDS.964

58. 10-methyl-trans-undec-2-enoyl-ACPNAD+ oxidoreductase (A-specific)
   10-methyl-trans-undec-2-enoyl-ACP + H+ + NADH => 10-methyl-undecanoyl-ACP + NAD+  (cytosol)
   Genes: g.24945.CDS.1466

59. 10-methyl-undecanoyl-ACPmalonyl-[acyl-carrier-protein] C-acyltransferase (decarboxylating)
   10-methyl-undecanoyl-ACP + H+ + Malonyl-[acyl-carrier protein] => 12-methyl-3-oxo-tridecanoyl-ACP + acyl carrier protein + CO2  (cytosol)
   Genes: g.24945.CDS.965 and g.24945.CDS.947

60. 12-methyl-3-oxo-tridecanoyl-ACPNADP+ oxidoreductase
   12-methyl-3-oxo-tridecanoyl-ACP + H+ + NADPH <=> 12-methyl-3-hydroxy-tridecanoyl-ACP + NADP+  (cytosol)
   Genes: g.24945.CDS.1158 or g.24945.CDS.2612 or g.24945.CDS.2221 or g.24945.CDS.739 or g.24945.CDS.2047 or g.24945.CDS.1490 or g.24945.CDS.964

61. enoyl-[acyl-carrier-protein] reductase (NADH) (n-C12:0), EC 2.3.1.-
   H+ + NADH + trans-Dodec-2-enoyl-[acyl-carrier protein] => Dodecanoyl-ACP (n-C12:0ACP) + NAD+  (cytosol)
   Genes: g.24945.CDS.1466

62. enoyl-[acyl-carrier-protein] reductase (NADH) (n-C12:1), EC 1.3.1.9
   H+ + NADH + trans-3-cis-5-dodecenoyl-[acyl-carrier protein] => cis-dodec-5-enoyl-[acyl-carrier protein] (n-C12:1) + NAD+  (cytosol)

63. 3-oxoacyl-[acyl-carrier-protein] synthase (n-C14:1), EC 2.3.1.41
   cis-dodec-5-enoyl-[acyl-carrier protein] (n-C12:1) + H+ + Malonyl-[acyl-carrier protein] => 3-oxo-cis-myristol-7-eoyl-[acyl-carrier protein] + acyl carrier protein + CO2  (cytosol)

64. 12-methyl-trans-tridec-2-enoyl-ACPNAD+ oxidoreductase (A-specific)
   12-methyl-trans-tridec-2-enoyl-ACP + H+ + NADH => 12-methyl-tridecanoyl-ACP + NAD+  (cytosol)
   Genes: g.24945.CDS.1466

65. 12-methyl-tridecanoyl-ACPmalonyl-[acyl-carrier-protein] C-acyltransferase (decarboxylating)
   12-methyl-tridecanoyl-ACP + H+ + Malonyl-[acyl-carrier protein] => 14-methyl-3-oxo-pentadecanoyl-ACP + acyl carrier protein + CO2  (cytosol)
   Genes: g.24945.CDS.947 and g.24945.CDS.965

66. 14-methyl-3-oxo-pentadecanoyl-ACPNADP+ oxidoreductase
   14-methyl-3-oxo-pentadecanoyl-ACP + H+ + NADPH <=> 14-methyl-3-hydroxy-pentadecanoyl-ACP + NADP+  (cytosol)
   Genes: g.24945.CDS.2612 or g.24945.CDS.2221 or g.24945.CDS.1158 or g.24945.CDS.964 or g.24945.CDS.739 or g.24945.CDS.2047 or g.24945.CDS.1490

67. enoyl-[acyl-carrier-protein] reductase (NADH) (n-C14:0), EC 2.3.1.-
   H+ + NADH + trans-Tetradec-2-enoyl-[acyl-carrier protein] => Myristoyl-ACP (n-C14:0ACP) + NAD+  (cytosol)
   Genes: g.24945.CDS.1466

68. 3-oxoacyl-[acyl-carrier-protein] synthase (n-C16:0), EC 2.3.1.86
   H+ + Malonyl-[acyl-carrier protein] + Myristoyl-ACP (n-C14:0ACP) => 3-Oxohexadecanoyl-[acyl-carrier protein] + acyl carrier protein + CO2  (cytosol)
   Genes: g.24945.CDS.965 and g.24945.CDS.947

69. 3-oxoacyl-[acyl-carrier-protein] reductase (n-C16:0), EC 1.1.1.100, 2.3.1.-, 2.3.1.85
   3-Oxohexadecanoyl-[acyl-carrier protein] + H+ + NADPH <=> R-3-hydroxypalmitoyl-[acyl-carrier protein] + NADP+  (cytosol)
   Genes: g.24945.CDS.1158 or g.24945.CDS.2221 or g.24945.CDS.2612 or g.24945.CDS.1490 or g.24945.CDS.739 or g.24945.CDS.2047 or g.24945.CDS.964

70. 3-hydroxy-palmetoyl-ACP synthesis
   2 H+ + Malonyl-[acyl-carrier protein] + Myristoyl-ACP (n-C14:0ACP) + NADPH => R-3-hydroxypalmitoyl-[acyl-carrier protein] + acyl carrier protein + CO2 + NADP+  (cytosol)

71. enoyl-[acyl-carrier-protein] reductase (NADH) (n-C14:1), EC 1.3.1.9
   H+ + NADH + trans-3-cis-7-myristoleoyl-[acyl-carrier protein] => NAD+ + cis-tetradec-7-enoyl-[acyl-carrier protein] (n-C14:1)  (cytosol)

72. 3-oxoacyl-[acyl-carrier-protein] synthase (n-C16:1), EC 2.3.1.41
   H+ + Malonyl-[acyl-carrier protein] + cis-tetradec-7-enoyl-[acyl-carrier protein] (n-C14:1) => 3-oxo-cis-palm-9-eoyl-[acyl-carrier protein] + acyl carrier protein + CO2  (cytosol)

73. 14-methyl-trans-pentadec-2-enoyl-ACPNAD+ oxidoreductase (A-specific)
   14-methyl-trans-pentadec-2-enoyl-ACP + H+ + NADH => 14-methyl-pentadecanoyl-ACP + NAD+  (cytosol)
   Genes: g.24945.CDS.1466

74. enoyl-[acyl-carrier-protein] reductase (NADH) (n-C16:0), EC 1.3.1.9
   H+ + NADH + trans-Hexadec-2-enoyl-[acyl-carrier protein] => NAD+ + Palmitoyl-ACP (n-C16:0ACP)  (cytosol)
   Genes: g.24945.CDS.1466

75. 3-oxoacyl-[acyl-carrier-protein] synthase (n-C18:0), EC 2.3.1.41
   H+ + Malonyl-[acyl-carrier protein] + Palmitoyl-ACP (n-C16:0ACP) => 3-Oxooctadecanoyl-[acyl-carrier protein] + acyl carrier protein + CO2  (cytosol)
   Genes: g.24945.CDS.947 and g.24945.CDS.965

76. 3-oxoacyl-[acyl-carrier-protein] reductase (n-C18:0), EC 1.1.1.100
   3-Oxooctadecanoyl-[acyl-carrier protein] + H+ + NADPH <=> (R)-3-Hydroxyoctadecanoyl-[acyl-carrier protein] + NADP+  (cytosol)
   Genes: g.24945.CDS.1158 or g.24945.CDS.2612 or g.24945.CDS.2221 or g.24945.CDS.739 or g.24945.CDS.2047 or g.24945.CDS.1490 or g.24945.CDS.964

77. enoyl-[acyl-carrier-protein] reductase (NADH) (n-C16:1), EC 1.3.1.9
   H+ + NADH + trans-3-cis-9-palmitoleoyl-[acyl-carrier protein] => cis-hexadec-9-enoyl-[acyl-carrier protein] (n-C16:1) + NAD+  (cytosol)

78. 3-oxoacyl-[acyl-carrier-protein] synthase (n-C18:1), EC 2.3.1.179
   H+ + cis-hexadec-9-enoyl-[acyl-carrier protein] (n-C16:1) + Malonyl-[acyl-carrier protein] => 3-oxo-cis-vacc-11-enoyl-[acyl-carrier protein] + acyl carrier protein + CO2  (cytosol)

79. enoyl-[acyl-carrier-protein] reductase (NADH) (n-C18:0), EC 1.3.1.9
   H+ + NADH + trans-octadec-2-enoyl-[acyl-carrier protein] => NAD+ + Octadecanoyl-ACP (n-C18:0ACP)  (cytosol)
   Genes: g.24945.CDS.1466

80. enoyl-[acyl-carrier-protein] reductase (NADH) (n-C18:1), EC 1.3.1.9
   H+ + NADH + trans-3-cis-11-vacceoyl-[acyl-carrier protein] => NAD+ + cis-octadec-11-enoyl-[acyl-carrier protein] (n-C18:1)  (cytosol)

81. enoyl-[acyl-carrier-protein] reductase (NADH) (n-C4:0), EC 2.3.1.-
   But-2-enoyl-[acyl-carrier protein] + H+ + NADH => Butyryl-ACP (n-C4:0ACP) + NAD+  (cytosol)
   Genes: g.24945.CDS.1466

82. 3-oxoacyl-[acyl-carrier-protein] synthase (n-C6:0), EC 2.3.1.86
   Butyryl-ACP (n-C4:0ACP) + H+ + Malonyl-[acyl-carrier protein] => 3-Oxohexanoyl-[acyl-carrier protein] + acyl carrier protein + CO2  (cytosol)
   Genes: g.24945.CDS.965 and g.24945.CDS.947

83. 3-oxoacyl-[acyl-carrier-protein] reductase (n-C6:0), EC 1.1.1.100, 2.3.1.-, 2.3.1.85
   3-Oxohexanoyl-[acyl-carrier protein] + H+ + NADPH <=> (R)-3-Hydroxyhexanoyl-[acyl-carrier protein] + NADP+  (cytosol)
   Genes: g.24945.CDS.964 or g.24945.CDS.1490 or g.24945.CDS.2047 or g.24945.CDS.739 or g.24945.CDS.2612 or g.24945.CDS.2221 or g.24945.CDS.1158

84. 4-methyl-trans-pent-2-enoyl-ACPNAD+ oxidoreductase (A-specific)
   4-methyl-trans-pent-2-enoyl-ACP + H+ + NADH => 4-methyl-pentanoyl-ACP + NAD+  (cytosol)
   Genes: g.24945.CDS.1466

85. 4-methyl-pentanoyl-ACPmalonyl-[acyl-carrier-protein] C-acyltransferase (decarboxylating)
   4-methyl-pentanoyl-ACP + H+ + Malonyl-[acyl-carrier protein] => 6-methyl-3-oxo-heptanoyl-ACP + acyl carrier protein + CO2  (cytosol)
   Genes: g.24945.CDS.965 and g.24945.CDS.947

86. 6-methyl-3-oxo-heptanoyl-ACPNADP+ oxidoreductase
   6-methyl-3-oxo-heptanoyl-ACP + H+ + NADPH <=> 6-methyl-3-hydroxy-heptanoyl-ACP + NADP+  (cytosol)
   Genes: g.24945.CDS.2047 or g.24945.CDS.739 or g.24945.CDS.1490 or g.24945.CDS.964 or g.24945.CDS.1158 or g.24945.CDS.2221 or g.24945.CDS.2612

87. enoyl-[acyl-carrier-protein] reductase (NADH) (n-C6:0), EC 2.3.1.-
   H+ + NADH + trans-Hex-2-enoyl-[acyl-carrier protein] => Hexanoyl-ACP (n-C6:0ACP) + NAD+  (cytosol)
   Genes: g.24945.CDS.1466

88. 3-oxoacyl-[acyl-carrier-protein] synthase (n-C8:0), EC 2.3.1.86
   H+ + Hexanoyl-ACP (n-C6:0ACP) + Malonyl-[acyl-carrier protein] => 3-Oxooctanoyl-[acyl-carrier protein] + acyl carrier protein + CO2  (cytosol)
   Genes: g.24945.CDS.947 and g.24945.CDS.965

89. 3-oxoacyl-[acyl-carrier-protein] reductase (n-C8:0), EC 1.1.1.100, 2.3.1.-, 2.3.1.85
   3-Oxooctanoyl-[acyl-carrier protein] + H+ + NADPH <=> (R)-3-Hydroxyoctanoyl-[acyl-carrier protein] + NADP+  (cytosol)
   Genes: g.24945.CDS.964 or g.24945.CDS.1490 or g.24945.CDS.739 or g.24945.CDS.2047 or g.24945.CDS.2612 or g.24945.CDS.2221 or g.24945.CDS.1158

90. 6-methyl-trans-hept-2-enoyl-ACPNAD+ oxidoreductase (A-specific)
   6-methyl-trans-hept-2-enoyl-ACP + H+ + NADH => 6-methyl-heptanoyl-ACP + NAD+  (cytosol)
   Genes: g.24945.CDS.1466

91. 6-methyl-heptanoyl-ACPmalonyl-[acyl-carrier-protein] C-acyltransferase (decarboxylating)
   6-methyl-heptanoyl-ACP + H+ + Malonyl-[acyl-carrier protein] => 8-methyl-3-oxo-nonanoyl-ACP + acyl carrier protein + CO2  (cytosol)
   Genes: g.24945.CDS.965 and g.24945.CDS.947

92. 8-methyl-3-oxo-nonanoyl-ACPNADP+ oxidoreductase
   8-methyl-3-oxo-nonanoyl-ACP + H+ + NADPH <=> 8-methyl-3-hydroxy-nonanoyl-ACP + NADP+  (cytosol)
   Genes: g.24945.CDS.1490 or g.24945.CDS.2047 or g.24945.CDS.739 or g.24945.CDS.964 or g.24945.CDS.1158 or g.24945.CDS.2221 or g.24945.CDS.2612

93. enoyl-[acyl-carrier-protein] reductase (NADH) (n-C8:0), EC 2.3.1.-
   H+ + NADH + trans-Oct-2-enoyl-[acyl-carrier protein] => NAD+ + Octanoyl-ACP (n-C8:0ACP)  (cytosol)
   Genes: g.24945.CDS.1466

94. 3-oxoacyl-[acyl-carrier-protein] synthase (n-C10:0), EC 2.3.1.86
   H+ + Malonyl-[acyl-carrier protein] + Octanoyl-ACP (n-C8:0ACP) => 3-Oxodecanoyl-[acyl-carrier protein] + acyl carrier protein + CO2  (cytosol)
   Genes: g.24945.CDS.947 and g.24945.CDS.965

95. 3-oxoacyl-[acyl-carrier-protein] reductase (n-C10:0), EC 1.1.1.100, 2.3.1.-, 2.3.1.85
   3-Oxodecanoyl-[acyl-carrier protein] + H+ + NADPH <=> (R)-3-Hydroxydecanoyl-[acyl-carrier protein] + NADP+  (cytosol)
   Genes: g.24945.CDS.1158 or g.24945.CDS.2221 or g.24945.CDS.2612 or g.24945.CDS.739 or g.24945.CDS.2047 or g.24945.CDS.1490 or g.24945.CDS.964

96. 8-methyl-trans-non-2-enoyl-ACPNAD+ oxidoreductase (A-specific)
   8-methyl-trans-non-2-enoyl-ACP + H+ + NADH => 8-methyl-nonanoyl-ACP + NAD+  (cytosol)
   Genes: g.24945.CDS.1466

97. 8-methyl-nonanoyl-ACPmalonyl-[acyl-carrier-protein] C-acyltransferase (decarboxylating)
   8-methyl-nonanoyl-ACP + H+ + Malonyl-[acyl-carrier protein] => 10-methyl-3-oxo-undecanoyl-ACP + acyl carrier protein + CO2  (cytosol)
   Genes: g.24945.CDS.965 and g.24945.CDS.947

98. 10-methyl-3-oxo-undecanoyl-ACPNADP+ oxidoreductase
   10-methyl-3-oxo-undecanoyl-ACP + H+ + NADPH <=> 10-methyl-3-hydroxy-undecanoyl-ACP + NADP+  (cytosol)
   Genes: g.24945.CDS.2221 or g.24945.CDS.2612 or g.24945.CDS.1158 or g.24945.CDS.964 or g.24945.CDS.1490 or g.24945.CDS.739 or g.24945.CDS.2047

99. 3-hydroxyacyl-CoA dehydratase (3-hydroxyisobutyryl-CoA), EC 4.2.1.17
   2-Methylprop-2-enoyl-CoA + H2O => (S)-3-Hydroxyisobutyryl-CoA  (cytosol)
   Genes: g.24945.CDS.1248

100. 3-hydroxyacyl-CoA ((R)-3-hydroxybutanoyl-CoA)
   (R)-3-hydroxybutanoyl-CoA(4-) <=> crotonoyl-CoA(4-) + H2O  (cytosol)
   Genes: g.24945.CDS.868

101. 3-hydroxyacyl-CoA dehydratase (3-hydroxybutanoyl-CoA), EC 4.2.1.150, 4.2.1.17, 4.2.1.55
   (S)-3-hydroxybutanoyl-CoA(4-) <=> crotonoyl-CoA(4-) + H2O  (cytosol)
   Genes: g.24945.CDS.1248

102. 2-Methylprop-2-enoyl-CoA (2-Methylbut-2-enoyl-CoA)
   2-methylcrotonoyl-CoA(4-) + H2O <=> (2S,3S)-3-hydroxy-2-methylbutanoyl-CoA(4-)  (cytosol)
   Genes: g.24945.CDS.1248

103. 3-hydroxyacyl-CoA dehydrogenase (2-Methylacetoacetyl-CoA), EC 1.1.1.178, 1.1.1.35
   (2S,3S)-3-hydroxy-2-methylbutanoyl-CoA(4-) + NAD+ <=> 2-methylacetoacetyl-CoA(4-) + H+ + NADH  (cytosol)
   Genes: ((g.24945.CDS.128 or g.24945.CDS.400 or g.24945.CDS.1248 or g.24945.CDS.722) and unknown gene) or (g.24945.CDS.128 or g.24945.CDS.722 or g.24945.CDS.1248 or g.24945.CDS.400)

104. fatty-acid--CoA ligase (tetradecanoate)
   ATP + CoA + tetradecanoate (n-C14:0) <=> AMP + Diphosphate + Tetradecanoyl-CoA (n-C14:0CoA)  (cytosol)
   Genes: g.24945.CDS.1465 or g.24945.CDS.1048 or g.24945.CDS.1701

105. fatty-acid--CoA ligase (hexadecanoate), EC 6.2.1.3
   ATP + CoA + Hexadecanoate (n-C16:0) <=> AMP + Palmitoyl-CoA (n-C16:0CoA) + Diphosphate  (cytosol)
   Genes: g.24945.CDS.1048 or g.24945.CDS.1701 or g.24945.CDS.1465

106. Fatty-Acid- Coenzyme A Ligase (Hexadecenoate)
   ATP + CoA + Hexadecenoate (n-C16:1) <=> AMP + Hexadecenoyl-CoA (n-C16:1CoA) + Diphosphate  (cytosol)
   Genes: g.24945.CDS.1465 or g.24945.CDS.1701 or g.24945.CDS.1048

107. fatty-acid--CoA ligase (octadecanoate), EC 6.2.1.3
   ATP + CoA + octadecanoate (n-C18:0) <=> AMP + Diphosphate + Stearoyl-CoA (n-C18:0CoA)  (cytosol)
   Genes: g.24945.CDS.1465 or g.24945.CDS.1701 or g.24945.CDS.1048

108. fatty-acid--CoA ligase (octadecenoate)
   ATP + CoA + octadecenoate (n-C18:1) <=> AMP + Octadecenoyl-CoA (n-C18:1CoA) + Diphosphate  (cytosol)
   Genes: g.24945.CDS.1048 or g.24945.CDS.1701 or g.24945.CDS.1465

109. fatty-acid--CoA ligase (ANTEISO15)
   ATP + CoA + Fatty acid (Anteiso-C15:0) <=> fa4coa,Anteiso-C15:0 CoA Anteisopentadecanoyl-CoA + AMP + Diphosphate  (cytosol)
   Genes: g.24945.CDS.1048 or g.24945.CDS.1701 or g.24945.CDS.1465

110. fatty-acid--CoA ligase (ANTEISO17)
   ATP + CoA + Fatty acid (Anteiso-C17:0) <=> fa12coa,Anteiso-C17:0 CoA Anteisoheptadecanoyl-CoA + AMP + Diphosphate  (cytosol)
   Genes: g.24945.CDS.1465 or g.24945.CDS.1048 or g.24945.CDS.1701

111. fatty-acid--CoA ligase (ISO14)
   ATP + CoA + Fatty acid (Iso-C14:0) <=> AMP + fa1coa,Iso-C14:0 CoA Isotetradecanoyl-CoA + Diphosphate  (cytosol)
   Genes: g.24945.CDS.1048 or g.24945.CDS.1701 or g.24945.CDS.1465

112. fatty-acid--CoA ligase (ISO15)
   ATP + CoA + Fatty acid (Iso-C15:0) <=> AMP + fa3coa,Iso-C15:0 CoA Isopentadecanoyl-CoA + Diphosphate  (cytosol)
   Genes: g.24945.CDS.1465 or g.24945.CDS.1048 or g.24945.CDS.1701

113. fatty-acid--CoA ligase (ISO16)
   ATP + CoA + Fatty acid (iso-C16:0) <=> AMP + fa6coa,Iso-C16:0 CoA Isohexadecanoyl-CoA + Diphosphate  (cytosol)
   Genes: g.24945.CDS.1465 or g.24945.CDS.1048 or g.24945.CDS.1701

114. fatty-acid--CoA ligase (ISO17)
   ATP + CoA + Fatty acid (Iso-C17:0) <=> AMP + fa11coa, Iso-C17:0 CoA Isoheptadecanoyl-CoA + Diphosphate  (cytosol)
   Genes: g.24945.CDS.1048 or g.24945.CDS.1701 or g.24945.CDS.1465

115. 3-hydroxyacyl-CoA dehydrogenase (acetoacetyl-CoA), EC 1.1.1.35
   Acetoacetyl-CoA + H+ + NADH <=> (S)-3-hydroxybutanoyl-CoA(4-) + NAD+  (cytosol)
   Genes: (unknown gene and (g.24945.CDS.722 or g.24945.CDS.1248 or g.24945.CDS.400 or g.24945.CDS.128)) or (g.24945.CDS.128 or g.24945.CDS.722 or g.24945.CDS.400 or g.24945.CDS.1248)

116. 3-hydroxyacyl-CoA dehydrogenase (3-oxohexanoyl-CoA), EC 1.1.1.211, 1.1.1.35
   3-Oxohexanoyl-CoA + H+ + NADH <=> (S)-3-Hydroxyhexanoyl-CoA + NAD+  (cytosol)
   Genes: (unknown gene and (g.24945.CDS.128 or g.24945.CDS.722 or g.24945.CDS.1248 or g.24945.CDS.400)) or (g.24945.CDS.128 or g.24945.CDS.400 or g.24945.CDS.1248 or g.24945.CDS.722)

117. 3-hydroxyacyl-CoA dehydrogenase (3-oxooctanoyl-CoA), EC 1.1.1.211, 1.1.1.35
   3-Oxooctanoyl-CoA + H+ + NADH <=> (S)-3-Hydroxyoctanoyl-CoA + NAD+  (cytosol)
   Genes: (unknown gene and (g.24945.CDS.128 or g.24945.CDS.722 or g.24945.CDS.400 or g.24945.CDS.1248)) or (g.24945.CDS.722 or g.24945.CDS.400 or g.24945.CDS.1248 or g.24945.CDS.128)

118. 3-hydroxyacyl-CoA dehydratase (3-hydroxyoctanoyl-CoA), EC 4.2.1.17, 4.2.1.74
   (S)-3-Hydroxyoctanoyl-CoA <=> H2O + trans-Oct-2-enoyl-CoA  (cytosol)
   Genes: g.24945.CDS.1248

119. acyl-CoA dehydrogenase (octanoyl-CoA), reversed
   H+ + NADH + trans-Oct-2-enoyl-CoA => NAD+ + Octanoyl-CoA (n-C8:0CoA)  (cytosol)
   Genes: g.24945.CDS.567

120. 3-hydroxyacyl-CoA dehydrogenase (3-oxodecanoyl-CoA), EC 1.1.1.211, 1.1.1.35
   3-Oxodecanoyl-CoA + H+ + NADH <=> (S)-3-Hydroxydecanoyl-CoA + NAD+  (cytosol)
   Genes: (unknown gene and (g.24945.CDS.128 or g.24945.CDS.400 or g.24945.CDS.1248 or g.24945.CDS.722)) or (g.24945.CDS.128 or g.24945.CDS.1248 or g.24945.CDS.400 or g.24945.CDS.722)

121. 3-hydroxyacyl-CoA dehydratase (3-hydroxydecanoyl-CoA), EC 4.2.1.17, 4.2.1.74
   (S)-3-Hydroxydecanoyl-CoA <=> trans-Dec-2-enoyl-CoA + H2O  (cytosol)
   Genes: g.24945.CDS.1248

122. acyl-CoA dehydrogenase (decanoyl-CoA), reversed
   trans-Dec-2-enoyl-CoA + H+ + NADH => Decanoyl-CoA (n-C10:0CoA) + NAD+  (cytosol)
   Genes: g.24945.CDS.567

123. 3-hydroxyacyl-CoA dehydrogenase (3-oxododecanoyl-CoA), EC 1.1.1.211, 1.1.1.35
   3-Oxododecanoyl-CoA + H+ + NADH <=> (S)-3-Hydroxydodecanoyl-CoA + NAD+  (cytosol)
   Genes: (unknown gene and (g.24945.CDS.722 or g.24945.CDS.400 or g.24945.CDS.1248 or g.24945.CDS.128)) or (g.24945.CDS.128 or g.24945.CDS.722 or g.24945.CDS.1248 or g.24945.CDS.400)

124. 3-hydroxyacyl-CoA dehydratase (3-hydroxydodecanoyl-CoA), EC 4.2.1.17, 4.2.1.74
   (S)-3-Hydroxydodecanoyl-CoA <=> trans-Dodec-2-enoyl-CoA + H2O  (cytosol)
   Genes: g.24945.CDS.1248

125. acyl-CoA dehydrogenase (dodecanoyl-CoA), reversed
   trans-Dodec-2-enoyl-CoA + H+ + NADH => Dodecanoyl-CoA (n-C12:0CoA) + NAD+  (cytosol)
   Genes: g.24945.CDS.567

126. 3-hydroxyacyl-CoA dehydrogenase (3-oxotetradecanoyl-CoA), EC 1.1.1.211, 1.1.1.35
   3-Oxotetradecanoyl-CoA + H+ + NADH <=> (S)-3-Hydroxytetradecanoyl-CoA + NAD+  (cytosol)
   Genes: (unknown gene and (g.24945.CDS.400 or g.24945.CDS.1248 or g.24945.CDS.722 or g.24945.CDS.128)) or (g.24945.CDS.128 or g.24945.CDS.722 or g.24945.CDS.1248 or g.24945.CDS.400)

127. 3-hydroxyacyl-CoA dehydratase (3-hydroxytetradecanoyl-CoA), EC 4.2.1.17, 4.2.1.74
   (S)-3-Hydroxytetradecanoyl-CoA <=> H2O + trans-Tetradec-2-enoyl-CoA  (cytosol)
   Genes: g.24945.CDS.1248

128. acyl-CoA dehydrogenase (tetradecanoyl-CoA), reversed
   H+ + NADH + trans-Tetradec-2-enoyl-CoA => NAD+ + Tetradecanoyl-CoA (n-C14:0CoA)  (cytosol)
   Genes: g.24945.CDS.567

129. 3-hydroxyacyl-CoA dehydrogenase (3-oxohexadecanoyl-CoA), EC 1.1.1.211, 1.1.1.35
   3-oxopalmitoyl-CoA(4-) + H+ + NADH <=> (S)-3-Hydroxyhexadecanoyl-CoA + NAD+  (cytosol)
   Genes: ((g.24945.CDS.128 or g.24945.CDS.722 or g.24945.CDS.1248 or g.24945.CDS.400) and unknown gene) or (g.24945.CDS.722 or g.24945.CDS.1248 or g.24945.CDS.400 or g.24945.CDS.128)

130. 3-hydroxyacyl-CoA dehydratase (3-hydroxyhexadecanoyl-CoA), EC 4.2.1.17, 4.2.1.74
   (S)-3-Hydroxyhexadecanoyl-CoA <=> H2O + trans-Hexadec-2-enoyl-CoA  (cytosol)
   Genes: g.24945.CDS.1248

131. acyl-CoA dehydrogenase (hexadecanoyl-CoA), irreversible
   H+ + trans-Hexadec-2-enoyl-CoA + NADH => NAD+ + Palmitoyl-CoA (n-C16:0CoA)  (cytosol)
   Genes: g.24945.CDS.567

132. 3-hydroxyadipyl-CoA dehydrogenase (NADH), EC 1.1.1.157, 1.1.1.35
   (3S)-3-Hydroxyadipyl-CoA + NAD+ => H+ + NADH + 3-Oxoadipyl-CoA  (cytosol)
   Genes: ((g.24945.CDS.1248 or g.24945.CDS.400 or g.24945.CDS.722 or g.24945.CDS.128) and unknown gene) or (g.24945.CDS.722 or g.24945.CDS.1248 or g.24945.CDS.400 or g.24945.CDS.128)

133. beta-ketoacyl-ACP synthase, EC 2.3.1.-, 2.3.1.179, 2.3.1.180
   Acetyl-ACP + H+ + Malonyl-[acyl-carrier protein] => acyl carrier protein + Acetoacetyl-ACP + CO2  (cytosol)
   Genes: g.24945.CDS.965 and g.24945.CDS.947

134. 3-oxoacyl-[acyl-carrier-protein] reductase (n-C4:0), EC 1.1.1.100
   Acetoacetyl-ACP + H+ + NADPH <=> (3R)-3-Hydroxyacyl-[acyl-carrier protein] + NADP+  (cytosol)
   Genes: g.24945.CDS.2612 or g.24945.CDS.2221 or g.24945.CDS.1158 or g.24945.CDS.964 or g.24945.CDS.2047 or g.24945.CDS.739 or g.24945.CDS.1490

Genes: g.24945.CDS.1158, g.24945.CDS.2221, g.24945.CDS.2612, g.24945.CDS.739, g.24945.CDS.2047, g.24945.CDS.1490, g.24945.CDS.964, g.24945.CDS.947, g.24945.CDS.965, g.24945.CDS.567, g.24945.CDS.1466, g.24945.CDS.1248, g.24945.CDS.868, g.24945.CDS.1465, g.24945.CDS.1048, g.24945.CDS.1701, g.24945.CDS.722, g.24945.CDS.400, g.24945.CDS.128